One subsystem of 1807752.0 (lanl/friendlyNets), a genome-scale metabolic model of Bacteroidales bacterium H4: 3 reactions and 6 genes.
The model file names no subsystems; reactions are grouped by the subsystem or pathway that their identifiers have in BiGG, VMH, KEGG or MetaCyc, so a group may be only a fragment of its pathway.

1. ATP:glycerol 3-phosphotransferase, EC 2.7.1.30
   ATP + Glycerol → ADP + H+ + Glycerol-3-phosphate  (cytosol)
   Genes: MDA3823571.1

2. Glycerol:NAD+ oxidoreductase, EC 1.1.1.-, 1.1.1.1, 1.1.1.21
   NAD + Glycerol ⇌ NADH + H+ + D-Glyceraldehyde  (cytosol)
   Genes: MDA3821302.1 or MDA3823332.1 or MDA3821900.1 or MDA3824282.1

3. D-Glyceraldehyde:NAD+ oxidoreductase, EC 1.2.1.3
   H2O + NAD + D-Glyceraldehyde → Glycerate + NADH + 2 H+  (cytosol)
   Genes: MDA3824290.1

Genes: MDA3823571.1, MDA3821302.1, MDA3823332.1, MDA3821900.1, MDA3824282.1, MDA3824290.1

Subsystem: Glycerolipid metabolism